One subsystem of 17485 (SBRG/Pseudomonas_putida_GEMs), a genome-scale metabolic model of an organism or community that the file does not name: 6 reactions and 7 genes.
The model file names no subsystems; reactions are grouped by the subsystem or pathway that their identifiers have in BiGG, VMH, KEGG or MetaCyc, so a group may be only a fragment of its pathway.

- Nicotinate + 0.5 O2 => 6-Hydroxynicotinate in the cytosol. Nicotinic acid 6 Hydroxylase, encoded by PP_3947 and PP_3948.
- 6-Hydroxynicotinate + 2 H+ + NADH + O2 => CO2 + 2,5-Dihydroxypyridine + H2O + NAD+ in the cytosol. 6 hydroxynicotinic acid monooxygenase (EC 1.14.13.114), encoded by PP_3944.
- 2,5-Dihydroxypyridine + O2 => H+ + N-Formyl maleamic acid in the cytosol. 2 5 dihydroxypyridine dioxygenase (EC 1.13.11.9), encoded by nicX [PP_3945].
- H2O + N-Formyl maleamic acid => Formate + H+ + Maleamate in the cytosol. N Formyl maleate deformylase (EC 3.5.1.106), encoded by PP_3943.
- H2O + Maleamate => Maleate + Ammonium in the cytosol. Pyrazinamidase (EC 3.5.1.107), encoded by PP_3941.
- Maleate <=> Fumarate in the cytosol. Maleate cis trans isomerase (EC 5.2.1.1), encoded by nicE [PP_3942].

Genes: PP_3944, nicE, PP_3947, PP_3948, PP_3943, nicX, PP_3941

Subsystem: Aromatic Compounds Degradation, Nicotinic acid pathway